One subsystem of 1655.52 (emmamglass/PATHGENN), a genome-scale metabolic model of Actinomyces naeslundii: 5 reactions and 6 genes.
The model file names no subsystems; reactions are grouped by the subsystem or pathway that their identifiers have in BiGG, VMH, KEGG or MetaCyc, so a group may be only a fragment of its pathway.
Identifiers like ane:AN27039_0105 are KEGG genes, often of other species, which seem to stand in for this genome's matching genes.

reaction | equation | compartment | EC | gene rule | PMID
Benzoyl phosphate phosphohydrolase | Benzoyl phosphate + H2O -> Benzoate + Phosphate + H+ | cytosol | 3.6.1.7 | ane:AN27039_0105 | -
nitrosobenzene:NADP+ oxidoreductase | Nitrobenzol + NADPH + H+ <-> Nitrosobenzene + H2O + NADP | cytosol | 1.7.1.- | ag:AAK26512 | -
hydroxylaminobenzene:NADP+ oxidoreductase | NADPH + H+ + Nitrosobenzene <-> N-Hydroxyarylamine + NADP | cytosol | 1.7.1.- | ag:AAK26512 | -
Acylamide aminohydrolase | Benzamide + H2O -> NH3 + Benzoate | cytosol | 3.5.1.4 | lagg:B0E33_10030 or vei:Veis_0353 | -
vanillin:NAD oxidoreductase | Vanillin + H2O + NAD <-> Vanillate + NADH + 2 H+ | cytosol | 1.2.1.67 | pstg:E8M01_18255 or phr:C6569_00880 | -

Subsystem: Aminobenzoate degradation